One subsystem of filtered-Reactions.tbl (DriesClose/Validation-PaRMMoSaHN), a genome-scale metabolic model of an organism or community that the file does not name: 9 reactions and 5 genes.

1. GTP 7,8-8,9-dihydrolase (diphosphate-forming), EC 3.5.4.25
   3 H2O + GTP => PPi + 3 H+ + Formate + 2,5-Diamino-6-(5'-phosphoribosylamino)-4-pyrimidineone  (cytosol)
   Genes: KDHFCO_07945

2. 2,5-Diamino-6-hydroxy-4-(5-phosphoribosylamino)-pyrimidine 2-aminohydrolase, EC 3.5.4.26
   H2O + H+ + 2,5-Diamino-6-(5'-phosphoribosylamino)-4-pyrimidineone => NH3 + 5-Amino-6--5-phosphoribosylaminouracil  (cytosol)
   Genes: KDHFCO_07955

3. 5-amino-6-(5-phosphoribitylamino)uracil:NADP+ 1'-oxidoreductase, EC 1.1.1.193
   NADP + 5-Amino-6--5-phosphoribitylaminouracil <=> H+ + NADPH + 5-Amino-6--5-phosphoribosylaminouracil  (cytosol)
   Genes: KDHFCO_07955

4. D-ribulose 5-phosphate formate-lyase (L-3,4-dihydroxybutan-2-one 4-phosphate-forming), EC 4.1.99.12
   D-Ribulose5-phosphate => H+ + Formate + 3-4-dihydroxy-2-butanone4-phosphate  (cytosol)
   Genes: KDHFCO_07945

5. 5-amino-6-(D-ribitylamino)uracil butanedionetransferase, EC 2.5.1.78
   4--1-D-Ribitylamino-5-aminouracil + 3-4-dihydroxy-2-butanone4-phosphate <=> 2 H2O + Phosphate + H+ + 6-7-Dimethyl-8--1-D-ribityllumazine  (cytosol)
   Genes: KDHFCO_07940

6. 6,7-Dimethyl-8-(1-D-ribityl)lumazine:6,7-dimethyl-8-(1-D-ribityl)lumazine 2,3-butanediyltransferase, EC 2.5.1.9
   H+ + 2 6-7-Dimethyl-8--1-D-ribityllumazine => Riboflavin + 4--1-D-Ribitylamino-5-aminouracil  (cytosol)
   Genes: KDHFCO_07950

7. ATP:riboflavin 5'-phosphotransferase, EC 2.7.1.26
   Riboflavin + ATP => H+ + ADP + FMN  (cytosol)
   Genes: KDHFCO_07465

8. ATP:FMN adenylyltransferase, EC 2.7.7.2
   ATP + FMN <=> PPi + FAD  (cytosol)
   Genes: KDHFCO_07465

9. 2,5-diamino-6-ribitylamino-4(3H)-pyrimidinone 5'-phosphate deaminase, EC 3.5.4.26
   H2O + H+ + 2,5-diamino-6-ribitylamino-4(3H)-pyrimidinone 5'-phosphate => NH3 + 5-Amino-6--5-phosphoribitylaminouracil  (cytosol)
   Genes: KDHFCO_07955

Genes: KDHFCO_07950, KDHFCO_07465, KDHFCO_07945, KDHFCO_07955, KDHFCO_07940

Subsystem: flavin biosynthesis I (bacteria and plants)